Transport, extracellular in Lactobacillus delbrueckii subsp. bulgaricus ATCC BAA-365
Subsystem of AGORA 1.03 Lactobacillus delbrueckii subsp. bulgaricus ATCC BAA-365, a genome-scale metabolic model of Lactobacillus delbrueckii subsp. bulgaricus ATCC BAA-365. It holds 99 reactions and 66 genes.

1. Acetaldehyde Reversible Transport
   acetaldehyde [extracellular space] <-> acetaldehyde [cytosol]

2. Acetate Reversible Transport via Proton Symport
   acetate [extracellular space] + H+ [extracellular space] <-> acetate [cytosol] + H+ [cytosol]

3. alpha-ketoglutarate/malate transporter
   2-Oxoglutarate [cytosol] + (S)-malate(2-) [extracellular space] <-> 2-Oxoglutarate [extracellular space] + (S)-malate(2-) [cytosol]
   Genes: 321956.5.peg.1630

4. L-alanyl-L-aspartate transport via ABC system
   L-alanyl-L-aspartate [extracellular space] + ATP [cytosol] + H2O [cytosol] -> ADP [cytosol] + L-alanyl-L-aspartate [cytosol] + H+ [cytosol] + phosphate [cytosol]
   Genes: (321956.5.peg.1116 and 321956.5.peg.1117 and 321956.5.peg.1119 and 321956.5.peg.1120) or 321956.5.peg.161 or 321956.5.peg.206 or (321956.5.peg.207 and 321956.5.peg.209 and 321956.5.peg.210 and 321956.5.peg.211) or 321956.5.peg.291 or 321956.5.peg.645

5. L-alanyl-L-glutamine transport via ABC system
   L-alanyl-L-glutamine [extracellular space] + ATP [cytosol] + H2O [cytosol] -> ADP [cytosol] + L-alanyl-L-glutamine [cytosol] + H+ [cytosol] + phosphate [cytosol]
   Genes: (321956.5.peg.1116 and 321956.5.peg.1117 and 321956.5.peg.1119 and 321956.5.peg.1120) or 321956.5.peg.161 or 321956.5.peg.206 or (321956.5.peg.207 and 321956.5.peg.209 and 321956.5.peg.210 and 321956.5.peg.211) or 321956.5.peg.291 or 321956.5.peg.645

6. L-alanyl-L-glutamate transport via ABC system
   L-alanyl-L-glutamate [extracellular space] + ATP [cytosol] + H2O [cytosol] -> ADP [cytosol] + L-alanyl-L-glutamate [cytosol] + H+ [cytosol] + phosphate [cytosol]
   Genes: (321956.5.peg.1116 and 321956.5.peg.1117 and 321956.5.peg.1119 and 321956.5.peg.1120) or 321956.5.peg.161 or 321956.5.peg.206 or (321956.5.peg.207 and 321956.5.peg.209 and 321956.5.peg.210 and 321956.5.peg.211) or 321956.5.peg.291 or 321956.5.peg.645

7. L-alanylglycine transport via ABC system
   L-alanylglycine [extracellular space] + ATP [cytosol] + H2O [cytosol] -> ADP [cytosol] + L-alanylglycine [cytosol] + H+ [cytosol] + phosphate [cytosol]
   Genes: (321956.5.peg.1116 and 321956.5.peg.1117 and 321956.5.peg.1119 and 321956.5.peg.1120) or 321956.5.peg.161 or 321956.5.peg.206 or (321956.5.peg.207 and 321956.5.peg.209 and 321956.5.peg.210 and 321956.5.peg.211) or 321956.5.peg.291 or 321956.5.peg.645

8. L-alanyl-L-histidine transport via ABC system
   L-alanyl-L-histidine [extracellular space] + ATP [cytosol] + H2O [cytosol] -> ADP [cytosol] + L-alanyl-L-histidine [cytosol] + H+ [cytosol] + phosphate [cytosol]
   Genes: (321956.5.peg.1116 and 321956.5.peg.1117 and 321956.5.peg.1119 and 321956.5.peg.1120) or 321956.5.peg.161 or 321956.5.peg.206 or (321956.5.peg.207 and 321956.5.peg.209 and 321956.5.peg.210 and 321956.5.peg.211) or 321956.5.peg.291 or 321956.5.peg.645

9. L-alanyl-L-leucine transport via ABC system
   L-alanyl-L-leucine [extracellular space] + ATP [cytosol] + H2O [cytosol] -> ADP [cytosol] + L-alanyl-L-leucine [cytosol] + H+ [cytosol] + phosphate [cytosol]
   Genes: (321956.5.peg.1116 and 321956.5.peg.1117 and 321956.5.peg.1119 and 321956.5.peg.1120) or 321956.5.peg.161 or 321956.5.peg.206 or (321956.5.peg.207 and 321956.5.peg.209 and 321956.5.peg.210 and 321956.5.peg.211) or 321956.5.peg.291 or 321956.5.peg.645

10. L-alanyl-L-threonine transport via ABC system
   L-alanyl-L-threonine [extracellular space] + ATP [cytosol] + H2O [cytosol] -> ADP [cytosol] + L-alanyl-L-threonine [cytosol] + H+ [cytosol] + phosphate [cytosol]
   Genes: (321956.5.peg.1116 and 321956.5.peg.1117 and 321956.5.peg.1119 and 321956.5.peg.1120) or 321956.5.peg.161 or 321956.5.peg.206 or (321956.5.peg.207 and 321956.5.peg.209 and 321956.5.peg.210 and 321956.5.peg.211) or 321956.5.peg.291 or 321956.5.peg.645

11. L-Alanine Reversible Transport via Proton Symport
   L-alanine [extracellular space] + H+ [extracellular space] <-> L-alanine [cytosol] + H+ [cytosol]

12. L-arginine transport via ABC system, EC 3.6.3.21
   L-argininium(1+) [extracellular space] + ATP [cytosol] + H2O [cytosol] -> ADP [cytosol] + L-argininium(1+) [cytosol] + H+ [cytosol] + phosphate [cytosol]

13. L-asparagine reversible transport via proton symport
   L-asparagine [extracellular space] + H+ [extracellular space] <-> L-asparagine [cytosol] + H+ [cytosol]

14. L-aspartate reversible transport via proton symport
   L-aspartate(1-) [extracellular space] + H+ [extracellular space] <-> L-aspartate(1-) [cytosol] + H+ [cytosol]

15. Biotin transport via ABC system
   ATP [cytosol] + Biotin [extracellular space] + H2O [cytosol] -> ADP [cytosol] + Biotin [cytosol] + H+ [cytosol] + phosphate [cytosol]
   Genes: 321956.5.peg.62

16. calcium transport via ABC system, EC 3.6.3, 3.6.3.8
   ATP [cytosol] + calcium(2+) [extracellular space] + H2O [cytosol] -> ADP [cytosol] + calcium(2+) [cytosol] + H+ [cytosol] + phosphate [cytosol]

17. cadmium transport out via ABC system, EC 3.6.3.3, 3.6.3.46
   ATP [cytosol] + Cadmium [cytosol] + H2O [cytosol] -> ADP [cytosol] + Cadmium [extracellular space] + H+ [cytosol] + phosphate [cytosol]
   Genes: 321956.5.peg.524 or 321956.5.peg.995

18. cadmium transport out via antiport, reversible
   Cadmium [cytosol] + H+ [extracellular space] + potassium [extracellular space] <-> Cadmium [extracellular space] + H+ [cytosol] + potassium [cytosol]
   Genes: 321956.5.peg.1053

19. potassium transport via uniport reversible (facilitated diffusion)
   potassium [extracellular space] <-> potassium [cytosol]
   Genes: 321956.5.peg.1275

20. Zinc transport out via antiport
   H+ [extracellular space] + potassium [extracellular space] + Zinc [cytosol] <-> H+ [cytosol] + potassium [cytosol] + Zinc [extracellular space]
   Genes: 321956.5.peg.1053

21. zinc transport via ABC system, EC 3.6.3.5
   ATP [cytosol] + H2O [cytosol] + Zinc [extracellular space] -> ADP [cytosol] + H+ [cytosol] + phosphate [cytosol] + Zinc [cytosol]
   Genes: 321956.5.peg.1586 and 321956.5.peg.1587 and 321956.5.peg.541

22. cellobiose transport via PEPPyr PTS
   cellobiose [extracellular space] + Phosphoenolpyruvate [cytosol] -> 6-Phospho-beta-D-glucosyl-(1,4)-D-glucose [cytosol] + pyruvate [cytosol]
   Genes: 321956.5.peg.429

23. L-cysteinylglycine transport via ABC system
   ATP [cytosol] + L-cysteinylglycine [extracellular space] + H2O [cytosol] -> ADP [cytosol] + L-cysteinylglycine [cytosol] + H+ [cytosol] + phosphate [cytosol]
   Genes: (321956.5.peg.1116 and 321956.5.peg.1117 and 321956.5.peg.1119 and 321956.5.peg.1120) or 321956.5.peg.161 or 321956.5.peg.206 or (321956.5.peg.207 and 321956.5.peg.209 and 321956.5.peg.210 and 321956.5.peg.211) or 321956.5.peg.291 or 321956.5.peg.645

24. Cholesterol uptake (extracellular)
   cholesterol [extracellular space] -> cholesterol [cytosol]

25. CO2 Transporter via Diffusion
   CO2 [extracellular space] <-> CO2 [cytosol]

26. Coprostanol export
   Coprostanol [cytosol] -> Coprostanol [extracellular space]

27. L-cysteine reversible transport via proton symport
   L-cysteine [extracellular space] + H+ [extracellular space] <-> L-cysteine [cytosol] + H+ [cytosol]

28. Cobalt transport via ABC system
   ATP [cytosol] + Co2+ [extracellular space] + H2O [cytosol] -> ADP [cytosol] + Co2+ [cytosol] + H+ [cytosol] + phosphate [cytosol]

29. deoxyadenosine transport in via proton symport reversible
   2-deoxyadenosine [extracellular space] + H+ [extracellular space] <-> 2-deoxyadenosine [cytosol] + H+ [cytosol]

30. D-Alanine Transport via Proton Symport
   D-alanine [extracellular space] + H+ [extracellular space] <-> D-alanine [cytosol] + H+ [cytosol]
   Genes: 321956.5.peg.1434 or 321956.5.peg.1434

31. d_Serine transport via proton symport
   H+ [extracellular space] + D-serine [extracellular space] <-> H+ [cytosol] + D-serine [cytosol]
   Genes: 321956.5.peg.1434

32. D-Lactate Transport via Proton Symport
   H+ [extracellular space] + (R)-lactate [extracellular space] <-> H+ [cytosol] + (R)-lactate [cytosol]

33. Ethanol Reversible Transport
   ethanol [extracellular space] <-> ethanol [cytosol]

34. iron (II) transport via ABC system
   ATP [cytosol] + Fe2+ [extracellular space] + H2O [cytosol] -> ADP [cytosol] + Fe2+ [cytosol] + H+ [cytosol] + phosphate [cytosol]

35. iron (III) transport via ABC system, EC 3.6.3.30
   ATP [cytosol] + Fe3+ [extracellular space] + H2O [cytosol] -> ADP [cytosol] + Fe3+ [cytosol] + H+ [cytosol] + phosphate [cytosol]

36. formate transport via diffusion
   Formate [extracellular space] <-> Formate [cytosol]

37. D-fructose transport via PEP:Pyr PTS
   D-Fructose [extracellular space] + Phosphoenolpyruvate [cytosol] -> D-Fructose 1-phosphate [cytosol] + pyruvate [cytosol]
   Genes: 321956.5.peg.1590 and 321956.5.peg.455 and 321956.5.peg.456

38. L-glutamine transport via ABC system, EC 3.6.3.21
   ATP [cytosol] + L-glutamine [extracellular space] + H2O [cytosol] -> ADP [cytosol] + L-glutamine [cytosol] + H+ [cytosol] + phosphate [cytosol]
   Genes: 321956.5.peg.1047 or 321956.5.peg.1097 or 321956.5.peg.1701 or (321956.5.peg.1701 and 321956.5.peg.1702) or (321956.5.peg.404 and 321956.5.peg.405 and 321956.5.peg.406 and 321956.5.peg.407 and 321956.5.peg.408)

39. L-glutamate transport via proton symport, reversible
   L-glutamate(1-) [extracellular space] + H+ [extracellular space] <-> L-glutamate(1-) [cytosol] + H+ [cytosol]

40. Glycyl-L-asparagine transport via ABC system
   ATP [cytosol] + Glycyl-L-asparagine [extracellular space] + H2O [cytosol] -> ADP [cytosol] + Glycyl-L-asparagine [cytosol] + H+ [cytosol] + phosphate [cytosol]
   Genes: (321956.5.peg.1116 and 321956.5.peg.1117 and 321956.5.peg.1119 and 321956.5.peg.1120) or 321956.5.peg.161 or 321956.5.peg.206 or (321956.5.peg.207 and 321956.5.peg.209 and 321956.5.peg.210 and 321956.5.peg.211) or 321956.5.peg.291 or 321956.5.peg.645

41. Glycyl-L-aspartate transport via ABC system
   ATP [cytosol] + Glycyl-L-aspartate [extracellular space] + H2O [cytosol] -> ADP [cytosol] + Glycyl-L-aspartate [cytosol] + H+ [cytosol] + phosphate [cytosol]
   Genes: (321956.5.peg.1116 and 321956.5.peg.1117 and 321956.5.peg.1119 and 321956.5.peg.1120) or 321956.5.peg.161 or 321956.5.peg.206 or (321956.5.peg.207 and 321956.5.peg.209 and 321956.5.peg.210 and 321956.5.peg.211) or 321956.5.peg.291 or 321956.5.peg.645

42. Glycine betaine transport via ABC system
   ATP [cytosol] + glycine betaine [extracellular space] + H2O [cytosol] -> ADP [cytosol] + glycine betaine [cytosol] + H+ [cytosol] + phosphate [cytosol]
   Genes: 321956.5.peg.944 and 321956.5.peg.945

43. Gly-Cys ABC transporter
   ATP [cytosol] + Gly-Cys [extracellular space] + H2O [cytosol] -> ADP [cytosol] + Gly-Cys [cytosol] + H+ [cytosol] + phosphate [cytosol]
   Genes: (321956.5.peg.1116 and 321956.5.peg.1117 and 321956.5.peg.1119 and 321956.5.peg.1120) or 321956.5.peg.161 or 321956.5.peg.206 or (321956.5.peg.207 and 321956.5.peg.209 and 321956.5.peg.210 and 321956.5.peg.211) or 321956.5.peg.291 or 321956.5.peg.645

44. Glycerol Transport via Channel
   Glycerol [cytosol] <-> Glycerol [extracellular space]
   Genes: 321956.5.peg.50

45. Glycyl-L-glutamine transport via ABC system
   ATP [cytosol] + Glycyl-L-glutamine [extracellular space] + H2O [cytosol] -> ADP [cytosol] + Glycyl-L-glutamine [cytosol] + H+ [cytosol] + phosphate [cytosol]
   Genes: (321956.5.peg.1116 and 321956.5.peg.1117 and 321956.5.peg.1119 and 321956.5.peg.1120) or 321956.5.peg.161 or 321956.5.peg.206 or (321956.5.peg.207 and 321956.5.peg.209 and 321956.5.peg.210 and 321956.5.peg.211) or 321956.5.peg.291 or 321956.5.peg.645

46. Glycyl-L-glutamate transport via ABC system
   ATP [cytosol] + Glycyl-L-glutamate [extracellular space] + H2O [cytosol] -> ADP [cytosol] + Glycyl-L-glutamate [cytosol] + H+ [cytosol] + phosphate [cytosol]
   Genes: (321956.5.peg.1116 and 321956.5.peg.1117 and 321956.5.peg.1119 and 321956.5.peg.1120) or 321956.5.peg.161 or 321956.5.peg.206 or (321956.5.peg.207 and 321956.5.peg.209 and 321956.5.peg.210 and 321956.5.peg.211) or 321956.5.peg.291 or 321956.5.peg.645

47. Transport of Glycylleucine by the Apical Pept1 Amino Acid Transporters
   Glycylleucine [extracellular space] + H+ [extracellular space] -> Glycylleucine [cytosol] + H+ [cytosol]
   Genes: (321956.5.peg.1116 and 321956.5.peg.1117 and 321956.5.peg.1119 and 321956.5.peg.1120) or 321956.5.peg.161 or 321956.5.peg.206 or (321956.5.peg.207 and 321956.5.peg.209 and 321956.5.peg.210 and 321956.5.peg.211) or 321956.5.peg.291 or 321956.5.peg.645

48. Glycyl-L-methionine transport via ABC system
   ATP [cytosol] + Glycyl-L-methionine [extracellular space] + H2O [cytosol] -> ADP [cytosol] + Glycyl-L-methionine [cytosol] + H+ [cytosol] + phosphate [cytosol]
   Genes: (321956.5.peg.1116 and 321956.5.peg.1117 and 321956.5.peg.1119 and 321956.5.peg.1120) or 321956.5.peg.161 or 321956.5.peg.206 or (321956.5.peg.207 and 321956.5.peg.209 and 321956.5.peg.210 and 321956.5.peg.211) or 321956.5.peg.291 or 321956.5.peg.645

49. Glycyl-L-phenylalanine transport via ABC system
   ATP [cytosol] + Glycylphenylalanine [extracellular space] + H2O [cytosol] -> ADP [cytosol] + Glycylphenylalanine [cytosol] + H+ [cytosol] + phosphate [cytosol]
   Genes: (321956.5.peg.1116 and 321956.5.peg.1117 and 321956.5.peg.1119 and 321956.5.peg.1120) or 321956.5.peg.161 or 321956.5.peg.206 or (321956.5.peg.207 and 321956.5.peg.209 and 321956.5.peg.210 and 321956.5.peg.211) or 321956.5.peg.291 or 321956.5.peg.645

50. Glycyl-L-proline transport via ABC system
   ATP [cytosol] + Glycylproline [extracellular space] + H2O [cytosol] -> ADP [cytosol] + Glycylproline [cytosol] + H+ [cytosol] + phosphate [cytosol]
   Genes: (321956.5.peg.1116 and 321956.5.peg.1117 and 321956.5.peg.1119 and 321956.5.peg.1120) or 321956.5.peg.161 or 321956.5.peg.206 or (321956.5.peg.207 and 321956.5.peg.209 and 321956.5.peg.210 and 321956.5.peg.211) or 321956.5.peg.291 or 321956.5.peg.645

51. Glycyl-L-tyrosine transport via ABC system
   ATP [cytosol] + Glycyl-L-tyrosine [extracellular space] + H2O [cytosol] -> ADP [cytosol] + Glycyl-L-tyrosine [cytosol] + H+ [cytosol] + phosphate [cytosol]
   Genes: (321956.5.peg.1116 and 321956.5.peg.1117 and 321956.5.peg.1119 and 321956.5.peg.1120) or 321956.5.peg.161 or 321956.5.peg.206 or (321956.5.peg.207 and 321956.5.peg.209 and 321956.5.peg.210 and 321956.5.peg.211) or 321956.5.peg.291 or 321956.5.peg.645

52. Glycine Reversible Transport via Proton Symport
   Glycine [extracellular space] + H+ [extracellular space] <-> Glycine [cytosol] + H+ [cytosol]
   Genes: 321956.5.peg.1434

53. H2O Transport via Diffusion
   H2O [extracellular space] <-> H2O [cytosol]

54. Mercury (Hg+2) ABC transporter
   ATP [cytosol] + H2O [cytosol] + Hg2+ [cytosol] -> ADP [cytosol] + H+ [cytosol] + Hg2+ [extracellular space] + phosphate [cytosol]
   Genes: 321956.5.peg.524 or 321956.5.peg.995

55. L-histidine reversible transport via proton symport
   H+ [extracellular space] + L-histidine [extracellular space] <-> H+ [cytosol] + L-histidine [cytosol]

56. Hypoxanthine transport irreversible
   Hypoxanthine [extracellular space] -> Hypoxanthine [cytosol]
   Genes: 321956.5.peg.1703

57. L-isoleucine reversible transport via proton symport
   H+ [extracellular space] + L-isoleucine [extracellular space] <-> H+ [cytosol] + L-isoleucine [cytosol]
   Genes: 321956.5.peg.380

58. lactose transport via ABC system (import)
   ATP [cytosol] + H2O [cytosol] + Lactose [extracellular space] -> ADP [cytosol] + H+ [cytosol] + Lactose [cytosol] + phosphate [cytosol]

59. L-leucine reversible transport via proton symport
   H+ [extracellular space] + L-leucine [extracellular space] <-> H+ [cytosol] + L-leucine [cytosol]
   Genes: 321956.5.peg.380

60. L-lysine reversible transport via proton symport
   H+ [extracellular space] + L-lysinium(1+) [extracellular space] <-> H+ [cytosol] + L-lysinium(1+) [cytosol]

61. maltohexaose transport via ABC system
   ATP [cytosol] + H2O [cytosol] + Maltohexaose [extracellular space] -> ADP [cytosol] + H+ [cytosol] + Maltohexaose [cytosol] + phosphate [cytosol]
   Genes: 321956.5.peg.150

62. Maltotriose transport via ABC system, EC 3.6.3
   ATP [cytosol] + H2O [cytosol] + maltotriose [extracellular space] -> ADP [cytosol] + H+ [cytosol] + maltotriose [cytosol] + phosphate [cytosol]
   Genes: 321956.5.peg.150

63. maltose transport via ABC system, EC 3.6.3.19
   ATP [cytosol] + H2O [cytosol] + Maltose [extracellular space] -> ADP [cytosol] + H+ [cytosol] + Maltose [cytosol] + phosphate [cytosol]
   Genes: 321956.5.peg.150

64. D-mannose transport via PEP:Pyr PTS
   D-Mannose [extracellular space] + Phosphoenolpyruvate [cytosol] -> D-Mannose 6-phosphate [cytosol] + pyruvate [cytosol]
   Genes: 321956.5.peg.1437 and 321956.5.peg.1438 and 321956.5.peg.1439 and 321956.5.peg.455 and 321956.5.peg.456

65. L-methionyl-L-alanine transport via ABC system
   ATP [cytosol] + H2O [cytosol] + L-methionyl-L-alanine [extracellular space] -> ADP [cytosol] + H+ [cytosol] + L-methionyl-L-alanine [cytosol] + phosphate [cytosol]
   Genes: (321956.5.peg.1116 and 321956.5.peg.1117 and 321956.5.peg.1119 and 321956.5.peg.1120) or 321956.5.peg.161 or 321956.5.peg.206 or (321956.5.peg.207 and 321956.5.peg.209 and 321956.5.peg.210 and 321956.5.peg.211) or 321956.5.peg.291 or 321956.5.peg.645

66. D-methionine transport via ABC system
   ATP [cytosol] + H2O [cytosol] + D-Methionine [extracellular space] -> ADP [cytosol] + H+ [cytosol] + D-Methionine [cytosol] + phosphate [cytosol]
   Genes: 321956.5.peg.650 and 321956.5.peg.652 and 321956.5.peg.76

67. L-methionine S-oxide transport via ABC system
   ATP [cytosol] + H2O [cytosol] + L-Methionine Sulfoxide [extracellular space] -> ADP [cytosol] + H+ [cytosol] + L-Methionine Sulfoxide [cytosol] + phosphate [cytosol]
   Genes: 321956.5.peg.650 and 321956.5.peg.652 and 321956.5.peg.76

68. L-methionine-S-oxide reductase, reversible
   L-Methionine Sulfoxide + Reduced thioredoxin <-> H2O + L-methionine + Oxidized thioredoxin  (cytosol)
   Genes: 321956.5.peg.539 or 321956.5.peg.837 or 321956.5.peg.896

69. L-methionine R-oxide transport via ABC system
   ATP [cytosol] + H2O [cytosol] + L-methionine-R-sulfoxide [extracellular space] -> ADP [cytosol] + H+ [cytosol] + L-methionine-R-sulfoxide [cytosol] + phosphate [cytosol]
   Genes: 321956.5.peg.650 and 321956.5.peg.652 and 321956.5.peg.76

70. L-methionine transport via ABC system
   ATP [cytosol] + H2O [cytosol] + L-methionine [extracellular space] -> ADP [cytosol] + H+ [cytosol] + L-methionine [cytosol] + phosphate [cytosol]
   Genes: 321956.5.peg.650 and 321956.5.peg.652 and 321956.5.peg.76

71. magnesium transport via ABC system, EC 3.6.3.2
   ATP [cytosol] + H2O [cytosol] + magnesium [extracellular space] -> ADP [cytosol] + H+ [cytosol] + magnesium [cytosol] + phosphate [cytosol]

72. manganese transport via ABC system, EC 3.6.3.35
   ATP [cytosol] + H2O [cytosol] + Mn2+ [extracellular space] -> ADP [cytosol] + H+ [cytosol] + Mn2+ [cytosol] + phosphate [cytosol]
   Genes: 321956.5.peg.254

73. Uptake of Nicotinic Acid
   Nicotinate [extracellular space] -> Nicotinate [cytosol]

74. Transport of Ammonium ion
   Ammonium [extracellular space] <-> Ammonium [cytosol]
   Genes: 321956.5.peg.1335

75. O2 Transport (Diffusion)
   O2 [extracellular space] <-> O2 [cytosol]

76. Lead (Pb+2) ABC transporter
   ATP [cytosol] + H2O [cytosol] + Lead [cytosol] -> ADP [cytosol] + H+ [cytosol] + Lead [extracellular space] + phosphate [cytosol]
   Genes: 321956.5.peg.524 or 321956.5.peg.995

77. L-phenylalanine reversible transport via proton symport
   H+ [extracellular space] + L-phenylalanine [extracellular space] <-> H+ [cytosol] + L-phenylalanine [cytosol]

78. phosphate transport via ABC system, EC 3.6.3.27
   ATP [cytosol] + H2O [cytosol] + phosphate [extracellular space] -> ADP [cytosol] + H+ [cytosol] + 2 phosphate [cytosol]
   Genes: 321956.5.peg.753 and 321956.5.peg.754 and 321956.5.peg.755 and 321956.5.peg.756

79. Pantothenate reversible transport via proton symport
   H+ [extracellular space] + (R)-Pantothenate [extracellular space] <-> H+ [cytosol] + (R)-Pantothenate [cytosol]

80. L-proline transport via ABC system
   ATP [cytosol] + H2O [cytosol] + L-proline [extracellular space] -> ADP [cytosol] + H+ [cytosol] + phosphate [cytosol] + L-proline [cytosol]
   Genes: 321956.5.peg.944 and 321956.5.peg.945

81. Putrescine-ABC transport, EC 3.6.3.31
   ATP [cytosol] + H2O [cytosol] + Putrescine [extracellular space] -> ADP [cytosol] + H+ [cytosol] + phosphate [cytosol] + Putrescine [cytosol]
   Genes: 321956.5.peg.514 and 321956.5.peg.515 and 321956.5.peg.516 and 321956.5.peg.517

82. Transport of Pyridoxal
   Pyridoxal [extracellular space] <-> Pyridoxal [cytosol]

83. riboflavin transport in via proton symport reversible
   H+ [extracellular space] + Riboflavin [extracellular space] <-> H+ [cytosol] + Riboflavin [cytosol]
   Genes: 321956.5.peg.687

84. D sorbitol transport via PEPPyr PTS
   Phosphoenolpyruvate [cytosol] + D-glucitol [extracellular space] -> pyruvate [cytosol] + D-Sorbitol 6-phosphate [cytosol]
   Genes: 321956.5.peg.455 and 321956.5.peg.456 and 321956.5.peg.468

85. L-serine reversible transport via proton symport
   H+ [extracellular space] + L-serine [extracellular space] <-> H+ [cytosol] + L-serine [cytosol]
   Genes: 321956.5.peg.1434

86. sulfate transport in via proton symport
   H+ [extracellular space] + sulfate [extracellular space] <-> H+ [cytosol] + sulfate [cytosol]

87. spermidine transport via ABC system, EC 3.6.3.31
   ATP [cytosol] + H2O [cytosol] + Spermidine [extracellular space] -> ADP [cytosol] + H+ [cytosol] + phosphate [cytosol] + Spermidine [cytosol]
   Genes: 321956.5.peg.514 and 321956.5.peg.515 and 321956.5.peg.516 and 321956.5.peg.517

88. succinate transport via proton symport
   H+ [extracellular space] + Succinate [extracellular space] <-> H+ [cytosol] + Succinate [cytosol]

89. thiamine transport via ABC system
   ATP [cytosol] + H2O [cytosol] + Thiamin [extracellular space] -> ADP [cytosol] + H+ [cytosol] + phosphate [cytosol] + Thiamin [cytosol]
   Genes: 321956.5.peg.109 and 321956.5.peg.110

90. L-threonine reversible transport via proton symport
   H+ [extracellular space] + L-threonine [extracellular space] <-> H+ [cytosol] + L-threonine [cytosol]

91. L-tryptophan reversible transport via proton symport
   H+ [extracellular space] + L-tryptophan [extracellular space] <-> H+ [cytosol] + L-tryptophan [cytosol]

92. L-tyrosine reversible transport via proton symport
   H+ [extracellular space] + L-tyrosine [extracellular space] <-> H+ [cytosol] + L-tyrosine [cytosol]

93. uracil transport in via proton symport
   H+ [extracellular space] + uracil [extracellular space] -> H+ [cytosol] + uracil [cytosol]
   Genes: 321956.5.peg.431

94. Urea Transport via Facilitate Diffusion
   Urea [extracellular space] <-> Urea [cytosol]

95. L-valine reversible transport via proton symport
   H+ [extracellular space] + L-valine [extracellular space] <-> H+ [cytosol] + L-valine [cytosol]
   Genes: 321956.5.peg.380

96. xanthine transport in via proton symport
   H+ [extracellular space] + Xanthine [extracellular space] -> H+ [cytosol] + Xanthine [cytosol]
   Genes: 321956.5.peg.219

97. Major Facilitator(MFS) TCDB:2.A.1.14.6
   Chloride [extracellular space] <-> Chloride [cytosol]

98. Copper transport via ABC system, EC 3.6.3.4
   ATP [cytosol] + Cu2+ [extracellular space] + H2O [cytosol] -> ADP [cytosol] + Cu2+ [cytosol] + H+ [cytosol] + phosphate [cytosol]
   Genes: 321956.5.peg.524 or 321956.5.peg.995

99. Copper export via ATPase, EC 3.6.3, 3.6.3.4
   ATP [cytosol] + Cu2+ [cytosol] + H2O [cytosol] -> ADP [cytosol] + Cu2+ [extracellular space] + H+ [cytosol] + phosphate [cytosol]
   Genes: 321956.5.peg.524 or 321956.5.peg.995